De Novo Triacylglycerol Biosynthesis TG(i-21:0/i-22:0/a-21:0) (SMP0041537, PW042441)

Organism: Homo sapiens
Category: Metabolite Pathway / Metabolic

Summary:
A triglyceride (TG, triacylglycerol, TAG, or triacylglyceride) is an ester derived from glycerol and three fatty acids. Triglycerides are the main constituents of body fat in humans and other animals, as well as vegetable fat. They are also present in the blood to enable the bidirectional transference of adipose fat and blood glucose from the liver, and are a major component of human skin oils. (Wikipedia) De novo biosynthesis of triglycerides is also known as the phosphatidic acid pathway, and it is mainly associated with the liver and adipose tissue. All membrane-localized enzymes are coloured dark green in the image. First, dihydroxyacetone phosphate (or glycerone phosphate) from glycolysis is used by the cytosolic enzyme glycerol-3-phosphate dehydrogenase [NAD(+)] to synthesize sn-glycerol 3-phosphate. Second, the mitochondrial outer membrane enzyme glycerol-3-phosphate acyltransferase esterifies an acyl-group to the sn-1 position of sn-glycerol 3-phosphate to form 1-acyl-sn-glycerol 3-phosphate (lysophosphatidic acid or LPA). The next three steps are localized to the endoplasmic reticulum membrane. The enzyme 1-acyl-sn-glycerol-3-phosphate acyltransferase converts LPA into phosphatidic acid (1,2-diacyl-sn-glycerol 3-phosphate) by esterifying an acyl-group to the sn-2 position of the glycerol backbone. Next, magnesium-dependent phosphatidate phosphatase catalyzes the conversion of phosphatidic acid into diacylglycerol. Last, the enzyme diacylglycerol O-acyltransferase synthesizes triacylglycerol from diacylglycerol and a fatty acyl-CoA.

Reactions:
1. NADH + Dihydroxyacetone phosphate + Hydrogen Ion => NAD + Glycerol 3-phosphate; catalyst: Glycerol-3-phosphate dehydrogenase [NAD(+)], cytoplasmic (GPD1)
2. Isoheneicosanoyl-CoA + Glycerol 3-phosphate => Coenzyme A + LPA(i-21:0/0:0); catalyst: Glycerol-3-phosphate acyltransferase 1, mitochondrial (GPAM)
3. LPA(i-21:0/0:0) + Isodocosanoyl-CoA => Coenzyme A + PA(i-21:0/i-22:0); catalyst: 1-acyl-sn-glycerol-3-phosphate acyltransferase alpha (AGPAT1)
4. Water + PA(i-21:0/i-22:0) => DG(i-21:0/i-22:0/0:0) + Phosphate; catalyst: Phosphatidate phosphatase LPIN1 (LPIN1)
5. DG(i-21:0/i-22:0/0:0) + Anteisoheneicosanoyl-CoA => Coenzyme A + TG(i-21:0/i-22:0/a-21:0); catalyst: Diacylglycerol O-acyltransferase 1 (DGAT1)

Linked pathways:
Glycolysis via Dihydroxyacetone phosphate

Proteins:
Glycerol-3-phosphate acyltransferase 1, mitochondrial (GPAM, Q9HCL2); Glycerol-3-phosphate dehydrogenase [NAD(+)], cytoplasmic (GPD1, P21695); 1-acyl-sn-glycerol-3-phosphate acyltransferase alpha (AGPAT1, Q99943); Diacylglycerol O-acyltransferase 1 (DGAT1, O75907); Phosphatidate phosphatase LPIN1 (LPIN1, Q14693)

Metabolites:
Anteisoheneicosanoyl-CoA; Coenzyme A; DG(i-21:0/i-22:0/0:0); Dihydroxyacetone phosphate; Glycerol 3-phosphate; Hydrogen Ion; Isodocosanoyl-CoA; Isoheneicosanoyl-CoA; LPA(i-21:0/0:0); NAD; NADH; PA(i-21:0/i-22:0); Phosphate; TG(i-21:0/i-22:0/a-21:0); Water

References:
PMID 18238778, PMID 21873652, PMID 16214399, PMID 8944226, PMID 24549054, PMID 7772607, PMID 14702039, PMID 17974005